gapfilled_cpd00056_c0 (C-CoMP-STC/GEM-mit1002): Glycerophospholipid metabolism
Organism: an organism or community that the file does not name
5 reactions and 3 genes.
The model file names no subsystems; reactions are grouped by the subsystem or pathway that their identifiers have in BiGG, VMH, KEGG or MetaCyc, so a group may be only a fragment of its pathway.

1. sn-Glycero-3-phosphocholine glycerophosphohydrolase, EC 3.1.4.2, 3.1.4.46
   H2O + Glycerophosphocholine => H+ + Glycerol-3-phosphate + Choline  (cytosol)
   Genes: 478

2. sn-Glycerol-3-phosphate:NADP+ 2-oxidoreductase, EC 1.1.1.94
   NADP + Glycerol-3-phosphate <=> NADPH + H+ + Glycerone-phosphate  (cytosol)
   Genes: 471

3. sn-Glycerol-3-phosphate:NAD+ 2-oxidoreductase, EC 1.1.1.8, 1.1.1.94
   NAD + Glycerol-3-phosphate <=> NADH + H+ + Glycerone-phosphate  (cytosol)
   Genes: 471

4. sn-Glycerol-3-phosphate:(acceptor) 2-oxidoreductase, EC 1.1.5.3, 1.1.99.5
   FAD + H+ + Glycerol-3-phosphate <=> Glycerone-phosphate + FADH2  (cytosol)
   Genes: 193

5. sn-Glycero-3-phosphoethanolamine glycerophosphohydrolase, EC 3.1.4.2, 3.1.4.46
   H2O + Glycerophosphoethanolamine => H+ + Glycerol-3-phosphate + Aminoethanol  (cytosol)
   Genes: 478